Listeria_monocytogenes_serotype_7_SLCC_2482 (opencobra/cobratoolbox): Glycerophospholipid metabolism (part 2 of 2)
Organism: Listeria monocytogenes serotype 7
164 reactions and 19 genes.

- UDPglucose + Monoglucosyl-1,2 dianteisoheptadecanoylglycerol <-> H+ + UDP + Diglucosyl-1,2 dianteisoheptadecanoylglycerol in the cytosol. anteisoheptadecanoyl-UDP-glucosyltransferase (diglucosyl), no gene assigned.
- ATP + 1,2-Dianteisoheptadecanoyl-sn-glycerol -> H+ + ADP + 1,2-dianteisoheptadecanoyl-sn-glycerol 3-phosphate (14-methyl-hexadecanoyl, anteiso-C17) in the cytosol. anteisoheptadecanoyl-Diacylglycerol kinase, encoded by 863767.5.peg.1523.
- H+ + fa1coa,Iso-C14:0 CoA Isotetradecanoyl-CoA + Glycerol 3-phosphate -> CoA + 1-isotetradecanoyl-sn-glycerol 3-phosphate (12-methyl-tridecanoyl, iso-C14) in the cytosol. isotetradecanoyl-glycerol-3-phosphate O-acyltransferase, encoded by 863767.5.peg.1340 and (863767.5.peg.1875 or 863767.5.peg.1876).
- fa1coa,Iso-C14:0 CoA Isotetradecanoyl-CoA + 1-isotetradecanoyl-sn-glycerol 3-phosphate (12-methyl-tridecanoyl, iso-C14) -> H+ + CoA + 1,2-diisotetradecanoyl-sn-glycerol 3-phosphate (12-methyl-tridecanoyl, iso-C14) in the cytosol. isotetradecanoyl-1-acylglycerol-3-phosphate O-acyltransferase, encoded by 863767.5.peg.1711.
- H+ + 1,2-diisotetradecanoyl-sn-glycerol 3-phosphate (12-methyl-tridecanoyl, iso-C14) + CTP -> Diphosphate + CDP-1,2-diisotetradecanoylglycerol (12-methyl-tridecanoyl, iso-C14) in the cytosol. isotetradecanoyl-phosphatidate cytidylyltransferase, encoded by 863767.5.peg.1372.
- CDP-1,2-diisotetradecanoylglycerol (12-methyl-tridecanoyl, iso-C14) + Glycerol 3-phosphate -> H+ + CMP + Phosphatidylglycerophosphate (12-methyltridecanoyl, iso-C14) in the cytosol. isotetradecanoyl-CDPdiacylglycerolsn-glycerol-3-phosphate 3-phosphatidyltransferase, encoded by 863767.5.peg.1453.
- H+ + fa3coa,Iso-C15:0 CoA Isopentadecanoyl-CoA + Glycerol 3-phosphate -> CoA + 1-isopentadecanoyl-sn-glycerol 3-phosphate (13-methyl-tetradecanoyl, iso-C15) in the cytosol. isopentadecanoyl-glycerol-3-phosphate O-acyltransferase, encoded by 863767.5.peg.1340 and (863767.5.peg.1875 or 863767.5.peg.1876).
- fa3coa,Iso-C15:0 CoA Isopentadecanoyl-CoA + 1-isopentadecanoyl-sn-glycerol 3-phosphate (13-methyl-tetradecanoyl, iso-C15) -> H+ + CoA + 1,2-diisopentadecanoyl-sn-glycerol 3-phosphate (13-methyl-tetradecanoyl, iso-C15) in the cytosol. isopentadecanoyl-1-acylglycerol-3-phosphate O-acyltransferase, encoded by 863767.5.peg.1711.
- H+ + 1,2-diisopentadecanoyl-sn-glycerol 3-phosphate (13-methyl-tetradecanoyl, iso-C15) + CTP -> Diphosphate + CDP-1,2-diisopentadecanoylglycerol (13-methyl-tetradecanoyl, iso-C15) in the cytosol. isopentadecanoyl-phosphatidate cytidylyltransferase, encoded by 863767.5.peg.1372.
- CDP-1,2-diisopentadecanoylglycerol (13-methyl-tetradecanoyl, iso-C15) + Glycerol 3-phosphate -> H+ + CMP + Phosphatidylglycerophosphate (13-methyltetradecanoyl, iso-C15) in the cytosol. isopentadecanoyl-CDPdiacylglycerolsn-glycerol-3-phosphate 3-phosphatidyltransferase, encoded by 863767.5.peg.1453.
- H+ + fa6coa,Iso-C16:0 CoA Isohexadecanoyl-CoA + Glycerol 3-phosphate -> CoA + 1-isohexadecanoyl-sn-glycerol 3-phosphate (14-methyl-pentadecanoyl, iso-C16) in the cytosol. isohexadecanoyl-glycerol-3-phosphate O-acyltransferase, encoded by 863767.5.peg.1340 and (863767.5.peg.1875 or 863767.5.peg.1876).
- fa6coa,Iso-C16:0 CoA Isohexadecanoyl-CoA + 1-isohexadecanoyl-sn-glycerol 3-phosphate (14-methyl-pentadecanoyl, iso-C16) -> H+ + CoA + 1,2-diisohexadecanoyl-sn-glycerol 3-phosphate (14-methyl-pentadecanoyl, iso-C16) in the cytosol. isohexadecanoyl-1-acylglycerol-3-phosphate O-acyltransferase, encoded by 863767.5.peg.1711.
- H+ + 1,2-diisohexadecanoyl-sn-glycerol 3-phosphate (14-methyl-pentadecanoyl, iso-C16) + CTP -> Diphosphate + CDP-1,2-diisohexadecanoylglycerol (14-methyl-pentadecanoyl, iso-C16) in the cytosol. isohexadecanoyl-phosphatidate cytidylyltransferase, encoded by 863767.5.peg.1372.
- CDP-1,2-diisohexadecanoylglycerol (14-methyl-pentadecanoyl, iso-C16) + Glycerol 3-phosphate -> H+ + CMP + Phosphatidylglycerophosphate (14-methylpentadecanoyl, iso-C16) in the cytosol. isohexadecanoyl-CDPdiacylglycerolsn-glycerol-3-phosphate 3-phosphatidyltransferase, encoded by 863767.5.peg.1453.
- fa11coa, Iso-C17:0 CoA Isoheptadecanoyl-CoA + Glycerol 3-phosphate -> CoA + 1-isoheptadecanoyl-sn-glycerol 3-phosphate (15-methyl-hexadecanoyl, iso-C17) in the cytosol. isoheptadecanoyl-glycerol-3-phosphate O-acyltransferase, encoded by 863767.5.peg.1340 and (863767.5.peg.1875 or 863767.5.peg.1876).
- fa11coa, Iso-C17:0 CoA Isoheptadecanoyl-CoA + 1-isoheptadecanoyl-sn-glycerol 3-phosphate (15-methyl-hexadecanoyl, iso-C17) -> CoA + 1,2-diisoheptadecanoyl-sn-glycerol 3-phosphate (15-methyl-hexadecanoyl, iso-C17) in the cytosol. isoheptadecanoyl-1-acylglycerol-3-phosphate O-acyltransferase, encoded by 863767.5.peg.1711.
- H+ + 1,2-diisoheptadecanoyl-sn-glycerol 3-phosphate (15-methyl-hexadecanoyl, iso-C17) + CTP -> Diphosphate + CDP-1,2-diisoheptadecanoylglycerol (15-methyl-hexadecanoyl, iso-C17) in the cytosol. isoheptadecanoyl-phosphatidate cytidylyltransferase, encoded by 863767.5.peg.1372.
- CDP-1,2-diisoheptadecanoylglycerol (15-methyl-hexadecanoyl, iso-C17) + Glycerol 3-phosphate -> H+ + CMP + Phosphatidylglycerophosphate (15-methyl-hexadecanoyl, iso-C17) in the cytosol. isoheptadecanoyl-CDPdiacylglycerolsn-glycerol-3-phosphate 3-phosphatidyltransferase, encoded by 863767.5.peg.1453.
- H2O + Phosphatidylglycerophosphate (15-methyl-hexadecanoyl, iso-C17) -> phosphate + Phosphatidylglycerol (15-methyl-hexadecanoyl, iso-C17) in the cytosol. isoheptadecanoyl-Phosphatidylglycerophosphate phosphohydrolase, no gene assigned.
- CDP-1,2-diisoheptadecanoylglycerol (15-methyl-hexadecanoyl, iso-C17) + L-serine -> H+ + CMP + Phosphatidylserine (15-methyl-hexadecanoyl, iso-C17) in the cytosol. isoheptadecanoyl-CDPdiacylglycerol-serine O-phosphatidyltransferase, no gene assigned.
- H+ + Phosphatidylserine (15-methyl-hexadecanoyl, iso-C17) -> CO2 + Phosphatidylethanolamine (15-methyl-hexadecanoyl, iso-C17) in the cytosol. isoheptadecanoyl-phosphatidylserine decarboxylase, no gene assigned.
- H2O + 1,2-diisoheptadecanoyl-sn-glycerol 3-phosphate (15-methyl-hexadecanoyl, iso-C17) -> phosphate + 1,2-Diisoheptadecanoyl-sn-glycerol in the cytosol. isoheptadecanoyl-phosphatidic acid phosphatase, no gene assigned.
- ATP + 1,2-Diisoheptadecanoyl-sn-glycerol -> H+ + ADP + 1,2-diisoheptadecanoyl-sn-glycerol 3-phosphate (15-methyl-hexadecanoyl, iso-C17) in the cytosol. isoheptadecanoyl-Diacylglycerol kinase, encoded by 863767.5.peg.1523.
- H+ + CTP + Glycerol 3-phosphate -> Diphosphate + CDPglycerol in the cytosol. glycerol-3-phosphate cytidylyltransferase (EC 2.7.7.39), encoded by 863767.5.peg.1141.
- NAD+ + Glycerol 3-phosphate <-> H+ + NADH + Dihydroxyacetone phosphate in the cytosol. glycerol-3-phosphate dehydrogenase (NAD) (EC 1.1.1.8, 1.1.1.94), encoded by 863767.5.peg.2001.
- NADP+ + Glycerol 3-phosphate <-> H+ + NADPH + Dihydroxyacetone phosphate in the cytosol. glycerol-3-phosphate dehydrogenase (NADP) (EC 1.1.1.94), encoded by 863767.5.peg.2001.
- FAD + Glycerol 3-phosphate <-> FADH2 + Dihydroxyacetone phosphate in the cytosol. glycerol 3 phosphate dehydrogenase FAD, encoded by 863767.5.peg.1349.
- Ubiquinone-8 + Glycerol 3-phosphate -> Ubiquinol-8 + Dihydroxyacetone phosphate in the cytosol. glycerol-3-phosphate dehydrogenase (ubiquinone-8), encoded by 863767.5.peg.1349.
- Menaquinone 8 + Glycerol 3-phosphate -> Menaquinol 8 + Dihydroxyacetone phosphate in the cytosol. glycerol-3-phosphate dehydrogenase (menaquinone-8), encoded by 863767.5.peg.1349.
- 2-Demethylmenaquinone 8 + Glycerol 3-phosphate -> Dihydroxyacetone phosphate + 2-Demethylmenaquinol 8 in the cytosol. glycerol-3-phosphate dehydrogenase (demethylmenaquinone-8) (EC 1.1.99.5), encoded by 863767.5.peg.1349.
- CDP-1,2-dioctadecanoylglycerol + L-serine -> H+ + CMP + phosphatidylserine (dioctadecanoyl, n-C18:0) in the cytosol. Phosphatidylserine syntase (n-C18:0) (EC 2.7.8.8), no gene assigned.
- H+ + phosphatidylserine (dioctadecanoyl, n-C18:0) -> CO2 + phosphatidylethanolamine (dioctadecanoyl, n-C18:0) in the cytosol. Phosphatidylserine decarboxylase (n-C18:0) (EC 4.1.1.65), no gene assigned.
- H2O + Acetyl-CoA + 2,3,4,5-Tetrahydrodipicolinate <-> CoA + N Acetyl L 2 amino 6 oxopimelate in the cytosol. apolipoprotein N acyl transferase, encoded by 863767.5.peg.1065.
- ATP + 1,2-Diacyl-sn-glycerol (didodecanoyl, n-C12:0) -> H+ + ADP + 1,2-didodecanoyl-sn-glycerol 3-phosphate in the cytosol. diacylglycerol kinase (n-C12:0), encoded by 863767.5.peg.1523.
- ATP + 1,2-Diacyl-sn-glycerol (ditetradecanoyl, n-C14:0) -> H+ + ADP + 1,2-ditetradecanoyl-sn-glycerol 3-phosphate in the cytosol. diacylglycerol kinase (n-C14:0), encoded by 863767.5.peg.1523.
- ATP + 1,2-Diacyl-sn-glycerol (ditetradec-7-enoyl, n-C14:1) -> H+ + ADP + 1,2-ditetradec-7-enoyl-sn-glycerol 3-phosphate in the cytosol. diacylglycerol kinase (n-C14:1), encoded by 863767.5.peg.1523.
- ATP + 1,2-Diacyl-sn-glycerol (dihexadecanoyl, n-C16:0) -> H+ + ADP + 1,2-dihexadecanoyl-sn-glycerol 3-phosphate in the cytosol. diacylglycerol kinase (n-C16:0) (EC 2.7.1.107), encoded by 863767.5.peg.1523.
- ATP + 1,2-Diacyl-sn-glycerol (dihexadec-9-enoyl, n-C16:1) -> H+ + ADP + 1,2-dihexadec-9-enoyl-sn-glycerol 3-phosphate in the cytosol. diacylglycerol kinase (n-C16:1), encoded by 863767.5.peg.1523.
- ATP + 1,2-Diacyl-sn-glycerol (dioctadec-11-enoyl, n-C18:1) -> H+ + ADP + 1,2-dioctadec-11-enoyl-sn-glycerol 3-phosphate in the cytosol. diacylglycerol kinase (n-C18:1), encoded by 863767.5.peg.1523.
- H2O + sn-Glycero-3-phosphocholine -> H+ + Choline + Glycerol 3-phosphate in the cytosol. Glycerophosphodiester phosphodiesterase (Glycerophosphocholine) (EC 3.1.4.2, 3.1.4.46), encoded by 863767.5.peg.1348 or 863767.5.peg.623.
- ATP + 1,2-Dianteisopentadecanoyl-sn-glycerol -> H+ + ADP + 1,2-dianteisopentadecanoyl-sn-glycerol 3-phosphate (12-methyl-tetradecanoyl, anteiso-C15) in the cytosol. anteisopentadecanoyl-Diacylglycerol kinase, encoded by 863767.5.peg.1523.
- ATP + 1,2-Diisohexadecanoyl-sn-glycerol -> H+ + ADP + 1,2-diisohexadecanoyl-sn-glycerol 3-phosphate (14-methyl-pentadecanoyl, iso-C16) in the cytosol. isohexadecanoyl-Diacylglycerol kinase, encoded by 863767.5.peg.1523.
- ATP + 1,2-Diisopentadecanoyl-sn-glycerol -> H+ + ADP + 1,2-diisopentadecanoyl-sn-glycerol 3-phosphate (13-methyl-tetradecanoyl, iso-C15) in the cytosol. isopentadecanoyl-Diacylglycerol kinase, encoded by 863767.5.peg.1523.
- ATP + 1,2-Diisotetradecanoyl-sn-glycerol -> H+ + ADP + 1,2-diisotetradecanoyl-sn-glycerol 3-phosphate (12-methyl-tridecanoyl, iso-C14) in the cytosol. isotetradecanoyl-Diacylglycerol kinase, encoded by 863767.5.peg.1523.
- H2O + 1-Acyl-sn-glycero-3-phosphoethanolamine (n-C12:0) -> H+ + laurate + sn-Glycero-3-phosphoethanolamine in the cytosol. Lysophospholipase L1 (2-acylglycerophosphoethanolamine, n-C12:0), encoded by 863767.5.peg.1313.
- H2O + sn-Glycero-3-phosphoethanolamine -> H+ + Ethanolamine + Glycerol 3-phosphate in the cytosol. Glycerophosphodiester phosphodiesterase (Glycerophosphoethanolamine) (EC 3.1.4.2, 3.1.4.46), encoded by 863767.5.peg.1348 or 863767.5.peg.623.
- H2O + 1-Acyl-sn-glycero-3-phosphoethanolamine (n-C14:0) -> H+ + tetradecanoate (n-C14:0) + sn-Glycero-3-phosphoethanolamine in the cytosol. Lysophospholipase L1 (2-acylglycerophosphoethanolamine, n-C14:0), encoded by 863767.5.peg.1313.
- H2O + 1-Acyl-sn-glycero-3-phosphoethanolamine (n-C14:1) -> H+ + sn-Glycero-3-phosphoethanolamine + tetradecenoate (n-C14:1) in the cytosol. Lysophospholipase L1 (2-acylglycerophosphoethanolamine, n-C14:1), encoded by 863767.5.peg.1313.
- H2O + 1-Acyl-sn-glycero-3-phosphoethanolamine (n-C16:0) -> H+ + Hexadecanoate (n-C16:0) + sn-Glycero-3-phosphoethanolamine in the cytosol. Lysophospholipase L1 (2-acylglycerophosphoethanolamine, n-C16:0), encoded by 863767.5.peg.1313.
- H2O + 1-Acyl-sn-glycero-3-phosphoethanolamine (n-C16:1) -> H+ + Hexadecenoate (n-C16:1) + sn-Glycero-3-phosphoethanolamine in the cytosol. Lysophospholipase L1 (2-acylglycerophosphoethanolamine, n-C16:1), encoded by 863767.5.peg.1313.
- H2O + 1-Acyl-sn-glycero-3-phosphoethanolamine (n-C18:0) -> H+ + octadecanoate (n-C18:0) + sn-Glycero-3-phosphoethanolamine in the cytosol. Lysophospholipase L1 (2-acylglycerophosphoethanolamine, n-C18:0), encoded by 863767.5.peg.1313.
- H2O + 1-Acyl-sn-glycero-3-phosphoethanolamine (n-C18:1) -> H+ + octadecenoate (n-C18:1) + sn-Glycero-3-phosphoethanolamine in the cytosol. Lysophospholipase L1 (2-acylglycerophosphoethanolamine, n-C18:1), encoded by 863767.5.peg.1313.
- H2O + 1-Acyl-sn-glycero-3-phosphoglycerol (n-C12:0) -> H+ + laurate + Glycerophosphoglycerol in the cytosol. Lysophospholipase L1 (2-acylglycerophosphoglycerol, n-C12:0), encoded by 863767.5.peg.1313.
- H2O + Glycerophosphoglycerol -> H+ + Glycerol + Glycerol 3-phosphate in the cytosol. Glycerophosphodiester phosphodiesterase (Glycerophosphoglycerol) (EC 3.1.4.46), encoded by 863767.5.peg.1348 or 863767.5.peg.623.
- H2O + 1-Acyl-sn-glycero-3-phosphoglycerol (n-C14:0) -> H+ + tetradecanoate (n-C14:0) + Glycerophosphoglycerol in the cytosol. Lysophospholipase L1 (2-acylglycerophosphoglycerol, n-C14:0), encoded by 863767.5.peg.1313.
- H2O + 1-Acyl-sn-glycero-3-phosphoglycerol (n-C14:1) -> H+ + Glycerophosphoglycerol + tetradecenoate (n-C14:1) in the cytosol. Lysophospholipase L1 (2-acylglycerophosphoglycerol, n-C14:1), encoded by 863767.5.peg.1313.
- H2O + 1-Acyl-sn-glycero-3-phosphoglycerol (n-C16:0) -> H+ + Hexadecanoate (n-C16:0) + Glycerophosphoglycerol in the cytosol. Lysophospholipase L1 (2-acylglycerophosphoglycerol, n-C16:0), encoded by 863767.5.peg.1313.
- H2O + 1-Acyl-sn-glycero-3-phosphoglycerol (n-C16:1) -> H+ + Hexadecenoate (n-C16:1) + Glycerophosphoglycerol in the cytosol. Lysophospholipase L1 (2-acylglycerophosphoglycerol, n-C16:1), encoded by 863767.5.peg.1313.
- H2O + 1-Acyl-sn-glycero-3-phosphoglycerol (n-C18:0) -> H+ + octadecanoate (n-C18:0) + Glycerophosphoglycerol in the cytosol. Lysophospholipase L1 (2-acylglycerophosphoglycerol, n-C18:0), encoded by 863767.5.peg.1313.
- H2O + 1-Acyl-sn-glycero-3-phosphoglycerol (n-C18:1) -> H+ + octadecenoate (n-C18:1) + Glycerophosphoglycerol in the cytosol. Lysophospholipase L1 (2-acylglycerophosphoglycerol, n-C18:1), encoded by 863767.5.peg.1313.
- H2O + 2-dodecanoyl-sn-glycerol 3-phosphate -> 2 H+ + laurate + Glycerol 3-phosphate in the cytosol. Lysophospholipase L2 (2-acylglycerophosphotidate, n-C12:0) (EC 3.1.1.5), encoded by 863767.5.peg.1313.
- H2O + 2-tetradecanoyl-sn-glycerol 3-phosphate -> 2 H+ + tetradecanoate (n-C14:0) + Glycerol 3-phosphate in the cytosol. Lysophospholipase L2 (2-acylglycerophosphotidate, n-C14:0) (EC 3.1.1.5), encoded by 863767.5.peg.1313.
- H2O + 2-tetradec-7-enoyl-sn-glycerol 3-phosphate -> 2 H+ + Glycerol 3-phosphate + tetradecenoate (n-C14:1) in the cytosol. Lysophospholipase L2 (2-acylglycerophosphotidate, n-C14:1) (EC 3.1.1.5), encoded by 863767.5.peg.1313.
- H2O + 2-hexadecanoyl-sn-glycerol 3-phosphate -> 2 H+ + Hexadecanoate (n-C16:0) + Glycerol 3-phosphate in the cytosol. Lysophospholipase L2 (2-acylglycerophosphotidate, n-C16:0) (EC 3.1.1.5), encoded by 863767.5.peg.1313.
- H2O + 2-hexadec-9-enoyl-sn-glycerol 3-phosphate -> 2 H+ + Hexadecenoate (n-C16:1) + Glycerol 3-phosphate in the cytosol. Lysophospholipase L2 (2-acylglycerophosphotidate, n-C16:1), encoded by 863767.5.peg.1313.
- H2O + 2-octadecanoyl-sn-glycerol 3-phosphate -> 2 H+ + octadecanoate (n-C18:0) + Glycerol 3-phosphate in the cytosol. Lysophospholipase L2 (2-acylglycerophosphotidate, n-C18:0) (EC 3.1.1.5), encoded by 863767.5.peg.1313.
- H2O + 2-octadec-11-enoyl-sn-glycerol 3-phosphate -> 2 H+ + octadecenoate (n-C18:1) + Glycerol 3-phosphate in the cytosol. Lysophospholipase L2 (2-acylglycerophosphotidate, n-C18:1), encoded by 863767.5.peg.1313.
- H2O + 2-Acyl-sn-glycero-3-phosphoethanolamine (n-C12:0) -> H+ + laurate + sn-Glycero-3-phosphoethanolamine in the cytosol. Lysophospholipase L2 (2-acylglycerophosphoethanolamine, n-C12:0), encoded by 863767.5.peg.1313.
- H2O + 2-Acyl-sn-glycero-3-phosphoethanolamine (n-C14:0) -> H+ + tetradecanoate (n-C14:0) + sn-Glycero-3-phosphoethanolamine in the cytosol. Lysophospholipase L2 (2-acylglycerophosphoethanolamine, n-C14:0), encoded by 863767.5.peg.1313.
- H2O + 2-Acyl-sn-glycero-3-phosphoethanolamine (n-C14:1) -> H+ + sn-Glycero-3-phosphoethanolamine + tetradecenoate (n-C14:1) in the cytosol. Lysophospholipase L2 (2-acylglycerophosphoethanolamine, n-C14:1), encoded by 863767.5.peg.1313.
- H2O + 2-Acyl-sn-glycero-3-phosphoethanolamine (n-C16:0) -> H+ + Hexadecanoate (n-C16:0) + sn-Glycero-3-phosphoethanolamine in the cytosol. Lysophospholipase L2 (2-acylglycerophosphoethanolamine, n-C16:0) (EC 3.1.1.5), encoded by 863767.5.peg.1313.
- H2O + 2-Acyl-sn-glycero-3-phosphoethanolamine (n-C16:1) -> H+ + Hexadecenoate (n-C16:1) + sn-Glycero-3-phosphoethanolamine in the cytosol. Lysophospholipase L2 (2-acylglycerophosphoethanolamine, n-C16:1), encoded by 863767.5.peg.1313.
- H2O + 2-Acyl-sn-glycero-3-phosphoethanolamine (n-C18:0) -> H+ + octadecanoate (n-C18:0) + sn-Glycero-3-phosphoethanolamine in the cytosol. Lysophospholipase L2 (2-acylglycerophosphoethanolamine, n-C18:0) (EC 3.1.1.5), encoded by 863767.5.peg.1313.
- H2O + 2-Acyl-sn-glycero-3-phosphoethanolamine (n-C18:1) -> H+ + octadecenoate (n-C18:1) + sn-Glycero-3-phosphoethanolamine in the cytosol. Lysophospholipase L2 (2-acylglycerophosphoethanolamine, n-C18:1), encoded by 863767.5.peg.1313.
- H2O + 2-Acyl-sn-glycero-3-phosphoglycerol (n-C12:0) -> H+ + laurate + Glycerophosphoglycerol in the cytosol. Lysophospholipase L2 (2-acylglycerophosphoglycerol, n-C12:0), encoded by 863767.5.peg.1313.
- H2O + 2-Acyl-sn-glycero-3-phosphoglycerol (n-C14:0) -> H+ + tetradecanoate (n-C14:0) + Glycerophosphoglycerol in the cytosol. Lysophospholipase L2 (2-acylglycerophosphoglycerol, n-C14:0), encoded by 863767.5.peg.1313.
- H2O + 2-Acyl-sn-glycero-3-phosphoglycerol (n-C14:1) -> H+ + Glycerophosphoglycerol + tetradecenoate (n-C14:1) in the cytosol. Lysophospholipase L2 (2-acylglycerophosphoglycerol, n-C14:1), encoded by 863767.5.peg.1313.
- H2O + 2-Acyl-sn-glycero-3-phosphoglycerol (n-C16:0) -> H+ + Hexadecanoate (n-C16:0) + Glycerophosphoglycerol in the cytosol. Lysophospholipase L2 (2-acylglycerophosphoglycerol, n-C16:0), encoded by 863767.5.peg.1313.
- H2O + 2-Acyl-sn-glycero-3-phosphoglycerol (n-C16:1) -> H+ + Hexadecenoate (n-C16:1) + Glycerophosphoglycerol in the cytosol. Lysophospholipase L2 (2-acylglycerophosphoglycerol, n-C16:1), encoded by 863767.5.peg.1313.
- H2O + 2-Acyl-sn-glycero-3-phosphoglycerol (n-C18:0) -> H+ + octadecanoate (n-C18:0) + Glycerophosphoglycerol in the cytosol. Lysophospholipase L2 (2-acylglycerophosphoglycerol, n-C18:0), encoded by 863767.5.peg.1313.
- H2O + 2-Acyl-sn-glycero-3-phosphoglycerol (n-C18:1) -> H+ + octadecenoate (n-C18:1) + Glycerophosphoglycerol in the cytosol. Lysophospholipase L2 (2-acylglycerophosphoglycerol, n-C18:1), encoded by 863767.5.peg.1313.